Path2Models BMID000000142173: Ascorbate and aldarate metabolism
Organism: Riemerella anatipestifer RA-CH-2
2 reactions and 2 genes.
The model assigns no subsystems; reactions are grouped by the KEGG pathway of their KEGG reaction, so a group may be only a fragment of its pathway. Arrows are two-way because the pipeline did not curate directions.

1. UDP-glucose:NAD+ 6-oxidoreductase, EC 1.1.1.22
   H2O + UDP-D-glucose(2-) + 2 NAD(+) <-> 3 H(+) + 2 NADH(2-) + UDP-alpha-D-glucuronate(3-)  (intracellular)
   Genes: G148_0063

2. L-galactose:NAD+ 1-oxidoreductase, EC 1.1.1.122, 1.1.1.316
   H(+) + NADH(2-) + L-galactono-1,4-lactone <-> L-galactopyranose + NAD(+)  (intracellular)
   Genes: G148_0129